One subsystem of 645463.57 (emmamglass/PATHGENN), a genome-scale metabolic model of Clostridioides difficile R20291: 4 reactions and 4 genes.
The model file names no subsystems; reactions are grouped by the subsystem or pathway that their identifiers have in BiGG, VMH, KEGG or MetaCyc, so a group may be only a fragment of its pathway.
The model names genes by KEGG entries, such as era:ERE_05920. These are probably homologs, not this organism's own genes.

reaction | equation | compartment | EC | gene rule | PMID
3-Deoxy-Manno-Octulosonate-8-Phosphatase | 3-Deoxy-D-manno-octulosonate8-phosphate + H2O => KDO + Phosphate | cytosol | 3.1.3.45 | era:ERE_05920 | -
CTP:3-deoxy-D-manno-octulosonate cytidylyltransferase | CTP + KDO => CMP-KDO + PPi + H+ | cytosol | 2.7.7.38 | cmed:FE773_05215 | -
Endotoxin Synthesis (myristoyl transferase) | kdo2-lipid a + ACP <=> Lauroyl-KDO2-lipid IV(A) + Myristoyl-ACP | cytosol | 2.3.1.- | btrh:F543_17070 | -
Udp-2,3-Bis(3-Hydroxytetradecanoyl)Glucosamine:2,3-Bis-(3-Hydroxytetradecanoyl)-Alpha-D-Glucosaminyl-1-Phosphate 2,3-Bis(3-Hydroxytetradecanoyl)-Glucosaminyltransferase | UDP-2,3-bis(3-hydroxytetradecanoyl)glucosamine + Lipid X <=> Lipid A disaccharide + UDP | cytosol | 2.4.1.182 | bacc:BRDCF_p905 | -

Genes: era:ERE_05920, btrh:F543_17070, bacc:BRDCF_p905, cmed:FE773_05215

Subsystem: Lipopolysaccharide biosynthesis